One subsystem of AGORA2 Escherichia coli KTE62, a genome-scale metabolic model of Escherichia coli KTE62, version 2.01: 34 reactions and 43 genes.

reaction | equation | compartment | EC | gene rule | PMID
2-Aryl-2-methylmalonate carboxy-lyase | 2-Aryl-2-methylmalonate + H+ ⇌ 2-Arylpropionate + CO2 | cytosol | - | A1SW_RS08740 or WP_001283509.1 | -
alcophosphamide:NAD+ oxidoreductase | Aldophosphamide + H+ + NADH ⇌ Alcophosphamide + NAD+ | cytosol | - | WP_000645197.1 or A1SW_RS07255 or WP_000135342.1 or A1SW_RS19355 or A1SW_RS01550 or WP_001058819.1 or A1SW_RS17630 or WP_000737376.1 or A1SW_RS26235 or A1SW_RS14265 or WP_000234743.1 or A1SW_RS13130 or A1SW_RS22085 | -
2-carboxybenzaldehyde dehydrogenase | H2O + NAD+ + o-Formylbenzoic acid ⇌ 2 H+ + NADH + Phthalate | cytosol | - | WP_000799949.1 or WP_001289178.1 or A1SW_RS02360 | -
Cyclohexylamine:oxygen oxidoreductase (deaminating) | Cyclohexylamine + H2O + O2 → Cyclohexanone + Hydrogen peroxide + Ammonium | cytosol | - | A1SW_RS07865 or WP_001094478.1 | -
cis-3-Chloro-2-propene-1-ol:NAD+ oxidoreductase | cis-3-Chloro-2-propene-1-ol + NAD+ ⇌ cis-3-Chloroallyl aldehyde + H+ + NADH | cytosol | - | A1SW_RS13130 or A1SW_RS22085 or WP_000234743.1 or WP_000737376.1 or A1SW_RS26235 or A1SW_RS14265 or A1SW_RS01550 or WP_001058819.1 or A1SW_RS17630 or A1SW_RS19355 or A1SW_RS07255 or WP_000135342.1 or WP_000645197.1 | -
Cephalosporin-C acetylhdrolase | Cephalosporin C + H2O ⇌ Acetate + Deacetylcephalosporin C + H+ | cytosol | - | WP_001298606.1 | -
Malonyl-CoA:3,4-dichloroaniline N-malonyltransferase | 3,4-Dichloroaniline + Malonyl-CoA ⇌ N-(3,4-Dichlorophenyl)-malonamate + CoA | cytosol | - | A1SW_RS13200 or WP_000187876.1 | -
Dichloromethane chloride-lyase (chloride-hydrolysing) | Dichloromethane + H2O ⇌ 2 Hydrochloric Acid + formaldehyde | cytosol | - | A1SW_RS00520 or A1SW_RS04145 or WP_000281691.1 | -
formaldehyde:NAD+ oxidoreductase (mycothiol-formylating) | formaldehyde + Mycothiol + NAD+ ⇌ H+ + NADH + S-Formylmycothiol | cytosol | - | A1SW_RS02360 or WP_001289178.1 or WP_000799949.1 | -
5,6-dihydro-5-fluorouracil amidohydrolase | 5,6-Dihydro-5-fluorouracil + H2O ⇌ alpha-Fluoro-beta-ureidopropionic acid + H+ | cytosol | - | A1SW_RS22640 | -
5-deoxy-5-fluorocytidine aminohydrolase | 5-Deoxy-5-fluorocytidine + H2O + H+ ⇌ 5-Deoxy-5-fluorouridine + Ammonium | cytosol | - | A1SW_RS18450 | -
N-Formimino-L-aspartate iminohydrolase | H2O + N-Formimino-L-aspartate ⇌ N-Formyl-L-aspartate + Ammonium | cytosol | - | A1SW_RS18520 | -
ATP:5-fluorodeoxyuridine 5-phosphotransferase | 5-Fluorodeoxyuridine + ATP ⇌ 5-Fluorodeoxyuridine monophosphate + ADP | cytosol | - | WP_001173653.1 | -
ATP:5-fluorouridine 5-phosphotransferase | 5-Fluorouridine + ATP ⇌ 5-Fluorouridine monophosphate + ADP | cytosol | - | A1SW_RS05970 or WP_000808350.1 | -
5-fluorouridine monophosphate:diphosphate phospho-alpha-D-ribosyl-transferase | 5-Fluorouracil + H+ + 5-Phospho-alpha-D-ribose 1-diphosphate ⇌ 5-Fluorouridine monophosphate + Diphosphate | cytosol | - | WP_000334221.1 or A1SW_RS09235 | -
ATP:guanidinoethyyl-methyl-phosphate phosphotransferase | ATP + Guanidinoethyl methyl phosphate ⇌ ADP + H+ + N-Phosphoguanidinoethyl methyl phosphate | cytosol | - | A1SW_RS08220 or WP_001296288.1 | -
4-Hydroxybenzoylformate carboxy-lyase | 4-Hydroxybenzoylformate + H+ ⇌ 4-Hydroxybenzaldehyde (iJN746) + CO2 | cytosol | - | A1SW_RS0125085 | -
Trichloroethanol:NAD+ Oxidoreductase | Chloral Hydrate + H+ + NADH → Trichloroethanol + H2O + NAD+ | cytosol | 1.1.1.1 | WP_000645197.1 or WP_000135342.1 or A1SW_RS07255 or A1SW_RS19355 or A1SW_RS17630 or WP_001058819.1 or A1SW_RS01550 or A1SW_RS26235 or WP_000737376.1 or A1SW_RS14265 or WP_000234743.1 or A1SW_RS22085 or A1SW_RS13130 | -
4-Hydroxymethylsalicylaldehyde: NAD+ Oxidoreductase | 2-Hydroxy-4-hydroxymethyl-benzaldehyde + H2O + NAD+ ⇌ 4-Hydroxymethylsalicylate + 2 H+ + NADH | cytosol | - | WP_001289178.1 or A1SW_RS02360 or WP_000799949.1 | -
1-Hydroxy-2-naphthaldehyde: NAD+ Oxidoreductase | 1-Hydroxy-2-naphthaldehyde + H2O + NAD+ ⇌ 1-Hydroxy-2-naphthoate + 2 H+ + NADH | cytosol | - | A1SW_RS02360 or WP_001289178.1 or WP_000799949.1 | -
2-hydroxy-6-oxocyclohexane-1-carbonyl-CoA hydrolase (decyclizing) | 6-Oxo-2-hydroxycyclohexane-1-carboxyl-CoA + H2O ⇌ 3-Hydroxypimelyl-CoA + H+ | cytosol | - | A1SW_RS19275 or A1SW_RS10005 | -
4-hydroxy-5-phenyltetrahydro-1,3-oxazin-2-one:NAD+ oxidoreductase | 4-Hydroxy-5-phenyltetrahydro-1,3-oxazin-2-one + NAD+ ⇌ 5-Phenyl-1,3-oxazinane-2,4-dione + H+ + NADH | cytosol | - | A1SW_RS19355 or A1SW_RS07255 or WP_000135342.1 or WP_000645197.1 or A1SW_RS13130 or A1SW_RS22085 or WP_000234743.1 or WP_000737376.1 or A1SW_RS26235 or A1SW_RS14265 or WP_001058819.1 or A1SW_RS01550 or A1SW_RS17630 | -
3-Isopropylbut-3-enoyl-CoA thioesterase | 3-Isopropylbut-3-enoyl-CoA + H2O ⇌ 3-Isopropylbut-3-enoic acid + CoA + 2 H+ | cytosol | - | A1SW_RS10005 or A1SW_RS19275 | -
2-Ketocyclohexane-1-carboxyl-CoA Hydrolase | 2-Oxocyclohexane-1-carbonyl-CoA + H2O ⇌ 2 H+ + Pimeloyl-CoA | cytosol | - | A1SW_RS19275 or A1SW_RS10005 | -
ATP:5-methyldeoxycytidine-5-phosphate phosphotransferase | ATP + Deoxy-5-methylcytidylate ⇌ 5-Methyldeoxycytidine diphosphate + ADP | cytosol | - | WP_000224573.1 | -
3-Methylsalicylaldehyde: NAD+ Oxidoreductase | H2O + 2-Hydroxy-3-methylbenzaldehyde + NAD+ ⇌ 3-Methylsalicylate + 2 H+ + NADH | cytosol | - | WP_001289178.1 or A1SW_RS02360 or WP_000799949.1 | -
1-Naphthaldehyde: NAD+ Oxidoreductase | 1-Naphthaldehyde + H2O + NAD+ ⇌ alpha-Naphthoic acid + 2 H+ + NADH | cytosol | - | WP_000799949.1 or A1SW_RS02360 or WP_001289178.1 | -
2-Naphthaldehyde: NAD+ Oxidoreductase | 2-Naphthaldehyde + H2O + NAD+ ⇌ beta-Naphthoic acid + 2 H+ + NADH | cytosol | - | WP_001289178.1 or A1SW_RS02360 or WP_000799949.1 | -
Penicillin hydrolase | H2O + Penicillin ⇌ H+ + Penicilloic acid | cytosol | - | A1SW_RS22640 | -
Penicillin G Hydrolase | H2O + Penicillin G → Benzylpenicilloic acid + H+ | cytosol | - | A1SW_RS22640 | -
2-phenyl-1,3-propanediol monocarbamate:NAD+ oxidoreductase | 2-Phenyl-1,3-propanediol monocarbamate + NAD+ ⇌ 3-Carbamoyl-2-phenylpropionaldehyde + H+ + NADH | cytosol | - | A1SW_RS17630 or A1SW_RS01550 or WP_001058819.1 or WP_000737376.1 or A1SW_RS14265 or A1SW_RS26235 or WP_000234743.1 or A1SW_RS22085 or A1SW_RS13130 or WP_000645197.1 or WP_000135342.1 or A1SW_RS07255 or A1SW_RS19355 | -
trans-3-Chloro-2-propene-1-ol:NAD+ oxidoreductase | NAD+ + trans-3-Chloro-2-propene-1-ol ⇌ H+ + NADH + trans-3-Chloroallyl aldehyde | cytosol | - | WP_000234743.1 or A1SW_RS13130 or A1SW_RS22085 or A1SW_RS01550 or WP_001058819.1 or A1SW_RS17630 or A1SW_RS26235 or WP_000737376.1 or A1SW_RS14265 or A1SW_RS07255 or WP_000135342.1 or A1SW_RS19355 or WP_000645197.1 | -
6-thioinosine 5-monophosphate:NAD+ oxidoreductase | 6-Thioinosine 5-monophosphate + H2O + NAD+ ⇌ 6-Thioxanthine 5-monophosphate + H+ + NADH | cytosol | - | WP_001296289.1 | -
ATP:viomycin O-phosphotransferase | ATP + Viomycin ⇌ ADP + H+ + O-Phosphoviomycin | cytosol | - | WP_000002899.1 or A1SW_RS23635 | -

Genes: A1SW_RS08740, WP_001283509.1, WP_000645197.1, A1SW_RS07255, WP_000135342.1, A1SW_RS19355, A1SW_RS01550, WP_001058819.1, A1SW_RS17630, WP_000737376.1, A1SW_RS26235, A1SW_RS14265, WP_000234743.1, A1SW_RS13130, A1SW_RS22085, WP_000799949.1, WP_001289178.1, A1SW_RS02360, A1SW_RS07865, WP_001094478.1, WP_001298606.1, A1SW_RS13200, WP_000187876.1, A1SW_RS00520, A1SW_RS04145, WP_000281691.1, A1SW_RS22640, A1SW_RS18450, A1SW_RS18520, WP_001173653.1, A1SW_RS05970, WP_000808350.1, WP_000334221.1, A1SW_RS09235, A1SW_RS08220, WP_001296288.1, A1SW_RS0125085, A1SW_RS19275, A1SW_RS10005, WP_000224573.1, WP_001296289.1, WP_000002899.1, A1SW_RS23635

Subsystem: Xenobiotics metabolism